AGORA2 Actinobacillus pleuropneumoniae serovar 11 str 56153, a genome-scale metabolic model of Actinobacillus pleuropneumoniae serovar 11 str 56153: subsystems with one or two reactions

Toluene degradation
- (Hydroxymethylphenyl)succinyl-CoA + NAD+ ⇌ Benzoylsuccinyl-CoA + H+ + NADH in the cytosol. (3S)-3-Hydroxyacyl-CoA:NAD+ oxidoreductase, encoded by APPSER11_RS04655.
- 4-Methylmuconolactone ⇌ 3-Methylmuconolactone in the cytosol. 4-Carboxymethyl-4-methylbut-2-en-1,4-olide methylmutase, encoded by purE [WP_005596959.1].

Butanoate metabolism
- (S)-3-hydroxybutanoyl-CoA(4-) ⇌ (R)-3-hydroxybutanoyl-CoA(4-) in the cytosol. (S)-3-Hydroxybutanoyl-coa[c] 3-epimerase (EC 5.1.2.3), encoded by APPSER11_RS04655 or APPSER11_RS04655.

Carbon fixation pathways in prokaryotes
- 3-hydroxypropanoyl-CoA(4-) ⇌ H2O + acryloyl-CoA(4-) in the cytosol. 3-Hydroxypropionyl-CoA hydro-lyase, encoded by APPSER11_RS04655.

Plant polysaccharide degradation
- Apigenin 7-O-beta-D-glucoside + UDP-apiose ⇌ Apigenin 7-O-[beta-D-apiosyl-(1->2)-beta-D-glucoside] + H+ + UDP in the cytosol. UDP-apiose:apigenin 7-O-beta-D-glucoside 2-O-beta-D-apiofuranosyltransferase, encoded by APPSER11_RS03800.

Ascorbate and aldarate metabolism
- L-ascorbate-6-phosphate + H2O → 3-keto-L-gulonate-6-phosphate + H+ in the cytosol. L-ascorbate 6-phosphate lactonase (EC 3.1.1.-), encoded by APPSER11_RS09100.
- D-Galactarate → 5-Dehydro-4-deoxy-D-glucarate + H2O in the cytosol. galactarate dehydratase (EC 4.2.1.42), encoded by APPSER11_RS07855 or rffG [WP_005598686.1].

Atrazine degradation
- Biuret + H2O ⇌ Allophanate + Ammonium in the cytosol. biuret amidohydrolase, encoded by def [WP_005599196.1] or APPSER11_RS09150.
- Biuret + H2O + H+ ⇌ CO2 + Ammonium + Urea in the cytosol. Biuret amidohydrolase, encoded by def [WP_005599196.1] or APPSER11_RS09150.

C5-branched dibasic acid metabolism
- (3S)-Citryl-CoA ⇌ Acetyl-CoA + H+ + Oxaloacetate in the cytosol. (3S)-citryl-CoA oxaloacetate-lyase (acetyl-CoA-forming), encoded by APPSER11_RS06195.

Oxidative phosphorylation
- 2 Ferrocytochrome C + Hydrogen peroxide + 2 H+ → 2 Ferricytochrome c + 2 H2O in the cytosol. Cytochrome c peroxidase (EC 1.11.1.5), encoded by DRF63_RS07550 [WP_005598534.1].
- H2O + Diphosphate → H+ + 2 phosphate in the cytosol. Inorganic Diphosphatase (EC 3.6.1.1), encoded by ppa [WP_005599607.1] or APPSER11_RS10115.

Nicotine degradation
- 2,3-Dimethylmalate ⇌ Propionate + Pyruvate in the cytosol. 2,3-Dimethylmalate pyruvate-lyase, encoded by menB [WP_005599432.1].
- Methylitaconate ⇌ 2,3-Dimethylmaleate in the cytosol. Methylitaconate delta2-delta3-isomerase, encoded by dsbC [WP_005596579.1].

Primary amine metabolism
- FAD + H2O + trimethylamine → FADH2 + H+ + Trimethylamine N-oxide in the cytosol. NADH:trimethylamine-N-oxide oxidoreductase, irreversible, encoded by APPSER11_RS03625 or APPSER11_RS09595.
- 2 H+ + NADH + Trimethylamine N-oxide → H2O + NAD+ + trimethylamine in the cytosol. NADH:trimethylamine-N-oxide oxidorductase, irreversible, encoded by APPSER11_RS09595 or APPSER11_RS03625.

Heparan sulfate degradation
- H2O + Lactulose → D-Fructose + D-Galactose in the cytosol. B-galactosidase (Lactulose), encoded by 754260.3.1118_12.peg.

tRNA Charging
- L-Glutamyl-tRNA(Glu) + H+ + NADPH → L-Glutamate 1-semialdehyde + NADP+ + tRNA (Glu) in the cytosol. glutamyl-tRNA reductase (EC 1.2.1.70), encoded by APPSER11_RS02145 or hemA [WP_005596438.1].
- ATP + L-glutamate + tRNA (Glu) → AMP + L-Glutamyl-tRNA(Glu) + Diphosphate in the cytosol. Glutamyl-tRNA synthetase (EC 6.1.1.17), encoded by APPSER11_RS06850.

Glycosphingolipid metabolism
- gibberellin A1(1-) + H2O → GA2 + D-Galactose in the cytosol. Beta-Galactosidase (EC 3.2.1.23), encoded by APPSER11_RS05405 or DRF63_RS05475 [WP_005597722.1].

Histone phosphorylation
- Protein serine ⇌ [Protein]-D-serine in the cytosol. [Protein]-L-serine epimerase, encoded by murI [WP_005599468.1] or APPSER11_RS09820.
- ATP + Protein histidine → ADP + H+ + Protein N-pros-phosphohistidine in the cytosol. ATP:protein-L-histidine N(pi)-phosphotransferase, encoded by DRF63_RS03465 [WP_005596931.1] or APPSER11_RS03425.

Limonene and pinene degradation
- cis-2-Methyl-5-isopropylhexa-2,5-dienal + H2O + NAD+ ⇌ cis-2-Methyl-5-isopropylhexa-2,5-dienoic acid + 2 H+ + NADH in the cytosol. cis-2-Methyl-5-isopropylhexa-2,5-dienal dehydrogenase, encoded by APPSER11_RS06590 or asd [WP_005595584.1] or APPSER11_RS00095 or DRF63_RS06660 [WP_005598190.1].
- H2O + NAD+ + trans-2-Methyl-5-isopropylhexa-2,5-dienal ⇌ 2 H+ + NADH + trans-2-Methyl-5-isopropylhexa-2,5-dienoic acid in the cytosol. trans-2-Methyl-5-isopropylhexa-2,5-dienal dehydrogenase, encoded by APPSER11_RS06590 or DRF63_RS06660 [WP_005598190.1] or asd [WP_005595584.1] or APPSER11_RS00095.

Unassigned
- H+ + Oxaloacetate → CO2 + Pyruvate in the cytosol. Oxaloacetate Decarboxylase (EC 1.1.1.38, 1.1.1.40, 4.1.1.-, 4.1.1.3), encoded by APPSER11_RS07410 or APPSER11_RS07415 or APPSER11_RS07420.
- ATP + D-glycerate → 3-Phospho-D-glycerate + ADP + H+ in the cytosol. ATP:(R)-Glycerate 3-Phosphotransferase Ec:2.7.1.31, encoded by (APPSER11_RS00785 or DRF63_RS00745 [WP_005595849.1]) or APPSER11_RS07970.

D-Arginine and D-ornithine metabolism
- Ornithine ⇌ D-ornithinium(1+) in the cytosol. Ornithine racemase, encoded by APPSER11_RS04655.

Cyanoamino acid metabolism
- (Z)-Phenylacetaldehyde oxime ⇌ Benzyl cyanide + H2O in the cytosol. (Z)-phenylacetaldehyde-oxime hydro-lyase, encoded by alr [WP_005600308.1] or APPSER11_RS01325.

Lipoate metabolism
- ATP + Lipoate ⇌ lipoyl-AMP(1-) + Diphosphate in the cytosol. RE1944 (EC 2.3.1.65), encoded by APPSER11_RS06615.

Isoquinoline alkaloid biosynthesis
- 1,2-Dehydroreticulinium + NADPH ⇌ NADP+ + (R)-Reticuline in the cytosol. (R)-reticuline:NADP+ oxidoreductase, encoded by APPSER11_RS08170.
- S-Adenosyl-L-methionine + Phospholipid olefinic fatty acid ⇌ S-Adenosyl-L-homocysteine + H+ + Phospholipid methylene fatty acid in the cytosol. S-Adenosyl-L-methionine:unsaturated-phospholipid methyltransferase, encoded by APPSER11_RS10530.

Carbon fixation in photosynthetic organisms
- H2O + Sedoheptulose 1,7-bisphosphate → phosphate + Sedoheptulose 7-phosphate in the cytosol. Sedoheptulose 1,7-bisphosphate 1-phosphohydrolase, encoded by APPSER11_RS10735.

Selenoamino acid metabolism
- ATP + H+ + selenate → Adenylylselenate + Diphosphate in the cytosol. Selenate Adenylyltransferase (EC 2.7.7.4), encoded by WP_005610804.1.
- ATP + H2O + Selenide → AMP + phosphate + Selenophosphate in the cytosol. Selenophosphate Synthase (EC 2.7.9.3), encoded by APPSER11_RS01745 or glpE [WP_005595720.1].

Taurine and hypotaurine metabolism
- H2O + Hypotaurine + NAD+ ⇌ H+ + NADH + Taurine in the cytosol. Hypotaurine:NAD+ Oxidoreductase, encoded by gorA [WP_005598229.1].
- L-arginine + Taurine ⇌ Ornithine + Taurocyamine in the cytosol. L-arginine:taurine amidinotransferase, encoded by APPSER11_RS00380 or tal [WP_005595691.1].

CoA catabolism
- N-[(R)-pantothenoyl]-L-cysteinate + ATP ⇌ N-((R)-4-Phosphopantothenoyl)-L-cysteine + ADP + H+ in the cytosol. ATP:Pantothenate 4-Phosphotransferase (EC 2.7.1.33), encoded by APPSER11_RS08125.

Bile acid synthesis
- NAD+ + 5beta-cholestane-3alpha,7alpha,26-triol ⇌ H+ + NADH + 3alpha,7alpha-dihydroxy-5beta-cholestan-26-al in the cytosol. Alcohol Dehydrogenase Bile Acid Biosynthesis, encoded by APPSER11_RS10405 or APPSER11_RS05480.